# Cardiolipin Biosynthesis CL(16:1(9Z)/16:0/18:0/18:1(9Z)) (SMP0283897)

Organism: Mus musculus
Category: Metabolite Pathway / Metabolic

## Summary
Cardiolipin (CL) is an important component of the inner mitochondrial membrane where it constitutes about 20% of the total lipid composition. It is essential for the optimal function of numerous enzymes that are involved in mitochondrial energy metabolism (Wikipedia). Cardiolipin biosynthesis occurs mainly in the mitochondria, but there also exists an alternative synthesis route for CDP-diacylglycerol that takes place in the endoplasmic reticulum. This second route may supplement this pathway. All membrane-localized enzymes are coloured dark green in the image. First, dihydroxyacetone phosphate (or glycerone phosphate) from glycolysis is used by the cytosolic enzyme glycerol-3-phosphate dehydrogenase [NAD(+)] to synthesize sn-glycerol 3-phosphate. Second, the mitochondrial outer membrane enzyme glycerol-3-phosphate acyltransferase esterifies an acyl-group to the sn-1 position of sn-glycerol 3-phosphate to form 1-acyl-sn-glycerol 3-phosphate (lysophosphatidic acid or LPA). Third, the enzyme 1-acyl-sn-glycerol-3-phosphate acyltransferase converts LPA into phosphatidic acid (PA or 1,2-diacyl-sn-glycerol 3-phosphate) by esterifying an acyl-group to the sn-2 position of the glycerol backbone. PA is then transferred to the inner mitochondrial membrane to continue cardiolipin synthesis. Fourth, magnesium-dependent phosphatidate cytidylyltransferase catalyzes the conversion of PA into CDP-diacylglycerol. Fifth, CDP-diacylglycerol--glycerol-3-phosphate 3-phosphatidyltransferase synthesizes phosphatidylglycerophosphate (PGP). Sixth, phosphatidylglycerophosphatase and protein-tyrosine phosphatase dephosphorylates PGP to form phosphatidylglycerol (PG). Last, cardiolipin synthase catalyzes the synthesis of cardiolipin by transferring a phosphatidyl group from a second CDP-diacylglycerol to PG. It requires a divalent metal cation cofactor.

## References
PMID 3027100, PMID 3755721, PMID 3015943, PMID 1721057, PMID 16682971, PMID 16141072